Arginine and proline metabolism in Bacteroides sp. An322 & UBA1451 (metagenomic species pangenome msp_0736c)
Subsystem of Gut microbiome atlas model msp_0736c, a genome-scale metabolic model of Bacteroides sp. An322 & UBA1451 (metagenomic species pangenome msp_0736c). It holds 21 reactions.
The model file names no subsystems; reactions are grouped by the subsystem or pathway that their identifiers have in BiGG, VMH, KEGG or MetaCyc, so a group may be only a fragment of its pathway.

1. L-Arginine carboxy-lyase (rxn00405), EC 4.1.1.19
   L-Arginine + H+ -> CO2 + Agmatine  (cytosol)

2. Agmatine iminohydrolase (rxn01029), EC 3.5.3.12
   H2O + Agmatine -> NH3 + N-Carbamoylputrescine  (cytosol)

3. N-Carbamoylputrescine amidohydrolase (rxn00853), EC 3.5.1.53
   H2O + 2 H+ + N-Carbamoylputrescine -> CO2 + NH3 + Putrescine  (cytosol)

4. Acetyl-CoA:alkane-alpha,omega-diamine N-acetyltransferase (rxn00855), EC 2.3.1.57
   Acetyl-CoA + Putrescine -> CoA + H+ + N-Acetylputrescine  (cytosol)

5. putrescine:2-oxoglutarate aminotransferase (rxn00856), EC 2.6.1.29, 2.6.1.82
   2-Oxoglutarate + Putrescine <-> L-Glutamate + 4-Aminobutanal  (cytosol)

6. ATP:L-glutamate 5-phosphotransferase (rxn00179), EC 2.7.2.11
   ATP + L-Glutamate + H+ <-> ADP + L-Glutamyl 5-phosphate  (cytosol)

7. L-Glutamate-5-semialdehyde:NADP+ 5-oxidoreductase (phosphorylationg) (rxn02373), EC 1.2.1.41
   NADP + Phosphate + L-Glutamate5-semialdehyde <-> NADPH + L-Glutamyl 5-phosphate  (cytosol)

8. N2-Acetyl-L-ornithine:2-oxoglutarate aminotransferase (rxn01637), EC 2.6.1.11
   2-Oxoglutarate + N-Acetylornithine <-> L-Glutamate + 2-Acetamido-5-oxopentanoate  (cytosol)

9. N-Acetyl-L-glutamate-5-semialdehyde:NADP+ 5-oxidoreductase (rxn02465), EC 1.2.1.38
   NADP + Phosphate + 2-Acetamido-5-oxopentanoate <-> NADPH + n-acetylglutamyl-phosphate  (cytosol)

10. ATP:N-acetyl-L-glutamate 5-phosphotransferase (rxn01917), EC 2.7.2.8
   ATP + H+ + N-Acetyl-L-glutamate <-> ADP + n-acetylglutamyl-phosphate  (cytosol)

11. N2-Acetyl-L-ornithine amidohydrolase (rxn00469), EC 3.5.1.14, 3.5.1.16
   H2O + N-Acetylornithine -> Acetate + Ornithine  (cytosol)

12. Carbamoyl-phosphate:L-ornithine carbamoyltransferase (rxn01019), EC 2.1.3.3
   Ornithine + Carbamoylphosphate -> Phosphate + 2 H+ + Citrulline  (cytosol)

13. Urea:carbon-dioxide ligase (ADP-forming) (rxn00560), EC 6.3.4.6
   ATP + Urea + H2CO3 -> ADP + Phosphate + H+ + Allophanate  (cytosol)

14. L-Proline:NAD+ 5-oxidoreductase (rxn00929), EC 1.5.1.2
   NAD + L-Proline <-> NADH + H+ + 1-Pyrroline-5-carboxylate  (cytosol)

15. L-Proline:NADP+ 5-oxidoreductase (rxn00931), EC 1.5.1.2
   NADP + L-Proline <-> NADPH + H+ + 1-Pyrroline-5-carboxylate  (cytosol)

16. alpha-Aminobutyryl histidine hydrolase (rxn01464), EC 3.4.13.3
   H2O + Homocarnosine <-> L-Histidine + GABA  (cytosol)

17. 5-Aminopentanoate:lipoate oxidoreductase (cyclizing) (rxn02029), EC 1.4.1.12, 1.21.4.1
   H+ + D-Proline + Dihydrolipoate -> 5-Aminopentanoate + Lipoate  (cytosol)

18. 4-Guanidinobutanamide amidohydrolase (rxn02275), EC 3.5.1.4
   H2O + 4-Guanidinobutanamide -> NH3 + 4-Guanidinobutanoate  (cytosol)

19. trans-4-Hydroxy-L-proline:NAD+ 5-oxidoreductase (rxn02356), EC 1.5.1.2, 1.5.1.12
   NAD + trans-4-Hydroxy-L-proline <-> NADH + H+ + 3-Hydroxy-L-1-pyrroline-5-carboxylate  (cytosol)

20. trans-4-Hydroxy-L-proline:NADP+ 5-oxidoreductase (rxn02358), EC 1.5.1.2, 1.5.1.12
   NADP + trans-4-Hydroxy-L-proline <-> NADPH + H+ + 3-Hydroxy-L-1-pyrroline-5-carboxylate  (cytosol)

21. D-Aspartate:2-oxoglutarate aminotransferase (rxn03426), EC 2.6.1.21
   D-Aspartate + 4-Hydroxy-2-oxoglutarate <-> Oxaloacetate + 4-Hydroxy-L-glutamate  (cytosol)